One subsystem of BovataMiyake (maureencarey/paradigm), a genome-scale metabolic model of an organism or community that the file does not name: 22 reactions and 19 genes.
The model file names no subsystems; reactions are grouped by the subsystem or pathway that their identifiers have in BiGG, VMH, KEGG or MetaCyc, so a group may be only a fragment of its pathway.

1. Glucokinase/hexokinase (glc-A), EC 2.7.1.2, 2.7.1.1
   Alpha-D-glucose + ATP => ADP + Alpha-D-glucose 6 phosphate + H+  (cytosol)
   Genes: BOVATA_041300-t37_1-p1
   Rhea 36497, 36498; KEGG R01786; MetaNetX MNXR100284

2. Glucose-6-phosphate isomerase, EC 5.1.3.15, 5.3.1.9
   Alpha-D-glucose 6 phosphate => Beta D glucose 6 phosphate  (cytosol)
   Genes: BOVATA_014240-t37_1-p1
   Rhea 16251, 16252; KEGG R02739; MetaNetX MNXR99911

3. Glucose 6 phosphate isomerase, EC 5.3.1.9
   Beta D glucose 6 phosphate => D-Fructose 6-phosphate  (cytosol)
   Genes: BOVATA_014240-t37_1-p1
   KEGG R03321; MetaNetX MNXR99910

4. Phosphofructokinase, EC 2.7.1.11
   ATP + D-Fructose 6-phosphate => ADP + D-Fructose 1,6-bisphosphate + H+  (cytosol)
   Genes: BOVATA_022200-t37_1-p1
   Rhea 16111, 16112; MetaNetX MNXR102507

5. Fructose-bisphosphate aldolase, EC 4.1.2.13
   D-Fructose 1,6-bisphosphate => Dihydroxyacetone phosphate + Glyceraldehyde 3-phosphate  (cytosol)
   Genes: BOVATA_036120-t37_1-p1
   Rhea 14731, 14729; KEGG R01068; MetaNetX MNXR99459

6. Triose-phosphate isomerase, EC 5.3.1.1
   Dihydroxyacetone phosphate => Glyceraldehyde 3-phosphate  (cytosol)
   Genes: BOVATA_020950-t37_1-p1 or BOVATA_033200-t37_1-p1
   Rhea 18586, 18588; KEGG R01015; MetaNetX MNXR104918

7. Glyceraldehyde-3-phosphate dehydrogenase, EC 1.2.1.12, 1.2.1.59
   Glyceraldehyde 3-phosphate + NAD+ + Phosphate => 3-Phospho-D-glyceroyl phosphate + H+ + NADH  (cytosol)
   Genes: BOVATA_031780-t37_1-p1
   Rhea 10301, 10302; KEGG R01061; MetaNetX MNXR100040

8. Acylphosphatase, EC 3.6.1.7
   3-Phospho-D-glyceroyl phosphate + H2O => 3-Phospho-D-glycerate + H+ + Phosphate  (cytosol)
   Genes: BOVATA_016530-t37_1-p1
   KEGG R01515; MetaNetX MNXR95410

9. Phosphoglycerate kinase, EC 2.7.2.3
   3-Phospho-D-glycerate + ATP => 3-Phospho-D-glyceroyl phosphate + ADP  (cytosol)
   Genes: BOVATA_020950-t37_1-p1
   Rhea 14804, 14801; KEGG R01512; MetaNetX MNXR102538

10. Phosphofructokinase (ppi-dependent, EC 2.7.1.90
   D-Fructose 6-phosphate + Diphosphate => D-Fructose 1,6-bisphosphate + H+ + Phosphate  (cytosol)
   Genes: BOVATA_022200-t37_1-p1
   Rhea 13615, 13616; MetaNetX MNXR102512

11. Glucose-6-phosphate isomerase (g6p-B), EC 5.3.1.9
   Beta D glucose 6 phosphate => Beta-D-Fructose 6-phosphate  (cytosol)
   Genes: BOVATA_014240-t37_1-p1
   KEGG R03321; MetaNetX MNXR99910

12. Glucose-6-phosphate isomerase (g6p-A), EC 5.3.1.9
   Alpha-D-glucose 6 phosphate => Beta-D-Fructose 6-phosphate  (cytosol)
   Genes: BOVATA_014240-t37_1-p1
   KEGG R02740; MetaNetX MNXR102536

13. Enolase, EC 4.2.1.11
   D-Glycerate 2-phosphate => H2O + Phosphoenolpyruvate  (cytosol)
   Genes: BOVATA_002600-t37_1-p1
   Rhea 10167, 10164; KEGG R00658; MetaNetX MNXR97932

14. Pyruvate kinase, EC 2.7.1.40
   ADP + H+ + Phosphoenolpyruvate => ATP + Pyruvate  (cytosol)
   Genes: BOVATA_003710-t37_1-p1 or BOVATA_024250-t37_1-p1 or BOVATA_030160-t37_1-p1
   Rhea 18160, 18157; KEGG R00200; MetaNetX MNXR103371

15. Pyruvate dehydrogenase, EC 1.2.4.1, 1.8.1.4, 1.2.1.51, 2.3.1.12
   CoA + NAD+ + Pyruvate => Acetyl-CoA + CO2 + NADH  (cytosol)
   Genes: (BOVATA_002260-t37_1-p1 and BOVATA_020840-t37_1-p1 and BOVATA_033290-t37_1-p1 and BOVATA_038160-t37_1-p1) or (BOVATA_020840-t37_1-p1 and BOVATA_033290-t37_1-p1 and BOVATA_038160-t37_1-p1) or (BOVATA_020840-t37_1-p1 and BOVATA_033290-t37_1-p1) or (BOVATA_033290-t37_1-p1 and BOVATA_038160-t37_1-p1) or BOVATA_002260-t37_1-p1
   Rhea 28042, 28044; KEGG R00209; MetaNetX MNXR102425

16. Hexokinase (D-glucose:ATP), EC 2.7.1.2, 2.7.1.1
   ATP + D-Glucose => ADP + D-Glucose 6-phosphate + H+  (cytosol)
   Genes: BOVATA_041300-t37_1-p1
   Rhea 17827, 17826; KEGG R00299; MetaNetX MNXR100612

17. Glucose-6-phosphate isomerase, EC 5.3.1.9
   D-Glucose 6-phosphate => D-Fructose 6-phosphate  (cytosol)
   Genes: BOVATA_014240-t37_1-p1
   MetaNetX MNXR102535

18. Phosphoglycerate mutase, EC 5.4.2.11, 5.4.2.12, 5.4.2.1
   D-Glycerate 2-phosphate => 3-Phospho-D-glycerate  (cytosol)
   Genes: BOVATA_002700-t37_1-p1
   Rhea 15904, 15903; KEGG R01518; MetaNetX MNXR102547

19. Glucokinase, EC 2.7.1.2
   ATP + D-Glucose => ADP + Beta D glucose 6 phosphate + H+  (cytosol)
   Genes: BOVATA_041300-t37_1-p1
   MetaNetX MNXR100283

20. Glucose-1-phosphate adenylyltransferase, EC 2.7.7.27
   ATP + D-Glucose 1-phosphate + H+ => ADPglucose + Diphosphate  (cytosol)
   Genes: BOVATA_022810-t37_1-p1
   Rhea 12122, 12123; KEGG R00948; MetaNetX MNXR100243

21. Phosphoenolpyruvate carboxykinase (GTP), EC 4.1.1.32
   GTP + Oxaloacetate => CO2 + GDP + Phosphoenolpyruvate  (cytosol)
   Genes: BOVATA_027030-t37_1-p1
   Rhea 10391, 10389; KEGG R00431; MetaNetX MNXR102487

22. Glycine-cleavage complex, EC 1.8.1.4
   Dihydrolipolprotein + NAD+ => H+ + Lipoylprotein + NADH  (cytosol)
   Genes: BOVATA_038160-t37_1-p1
   KEGG R03815; MetaNetX MNXR100069

Subsystem: Glycolysis / Gluconeogenesis